Reactions with no subsystem in Corynebacterium aurimucosum (strain ATCC 700975 / DSM 44827 / CN-1) (part 4 of 5)
Subsystem of Path2Models BMID000000141198, a genome-scale metabolic model of Corynebacterium aurimucosum (strain ATCC 700975 / DSM 44827 / CN-1). It holds 709 reactions and 420 genes.

reaction | equation | compartment | EC | gene rule | PMID
MNXR62989_i | H(+) + NADPH + 3-oxo-docosapentaenoyl-CoA <-> NADP(+) + 3-hydroxy-docosapentaenoyl-CoA | intracellular | 1.1.1.100 | MetaCyc_GMCS_1954_MONOMER | -
MNXR64080_i | H(+) + a cis-delta5-3-oxo-C24:1-[acp] + NADPH <-> a cis-delta5-3-hydroxyC24:1-[acp] + NADP(+) | intracellular | 1.1.1.100 | MetaCyc_GMCS_1954_MONOMER | -
MNXR64056_i | H(+) + a cis,cis-delta7,25-3-oxo-C44:2-[acp] + NADPH <-> a cis,cis-delta7,25-3-hydroxyC44:2-[acp] + NADP(+) | intracellular | 1.1.1.100 | MetaCyc_GMCS_1954_MONOMER | -
MNXR3146_i | H(+) + (S)-2-hydroxy-2-ethyl-3-oxobutanoate + NADPH <-> (2R,3R)-2,3-dihydroxy-3-methylpentanoate + NADP(+) | intracellular | 1.1.1.86 | MetaCyc_GMCS_341_MONOMER | -
MNXR64017_i | H(+) + a cis,cis-delta15,33-3-oxo-C52:2-[acp] + NADPH <-> a cis,cis-delta15,33-3-hydroxy C52:2-[acp] + NADP(+) | intracellular | 1.1.1.100 | MetaCyc_GMCS_1954_MONOMER | -
MNXR64024_i | H(+) + a cis,cis-delta5,23-3-oxo-C42:2-[acp] + NADPH <-> a cis,cis-delta5,23-3-hydroxyC42:2-[acp] + NADP(+) | intracellular | 1.1.1.100 | MetaCyc_GMCS_1954_MONOMER | -
MNXR64074_i | H(+) + a cis,cis-delta21,39-3-oxo-C58:2-[acp] + NADPH <-> a cis,cis-delta21,39-3-hydroxyC58:2-[acp] + NADP(+) | intracellular | 1.1.1.100 | MetaCyc_GMCS_1954_MONOMER | -
MNXR64085_i | H(+) + a cis,cis-delta11,29-3-oxo-C48:2-[acp] + NADPH <-> a cis,cis-delta11,29-3-hydroxy C48:2-[acp] + NADP(+) | intracellular | 1.1.1.100 | MetaCyc_GMCS_1954_MONOMER | -
MNXR64091_i | H(+) + a cis,cis-delta19,31-3-oxo-C50:2-[acp] + NADPH <-> a cis,cis-delta19,31-3-hydroxyC50:2-[acp] + NADP(+) | intracellular | 1.1.1.100 | MetaCyc_GMCS_1954_MONOMER | -
MNXR63636_i | H(+) + NADPH + succinyl-CoA <-> CoA + 4-oxobutanoate + NADP(+) | intracellular | 1.2.1.76 | MetaCyc_GMCS_2274_MONOMER or MetaCyc_GMCS_102_MONOMER | -
MNXR64040_i | H(+) + a cis,cis-delta7,19-3-oxo-C38:2-[acp] + NADPH <-> a cis,cis-delta7,19-3-hydroxyC38:2-[acp] + NADP(+) | intracellular | 1.1.1.100 | MetaCyc_GMCS_1954_MONOMER | -
MNXR18770_i | H(+) + NADPH + 4-(3'-acetyl-5'-hydroxy-4'-oxo-1',4'-dihydronapthalen-2'-yl)-3-oxobutanoate <-> NADP(+) + (S)-4-(3'-acetyl-5'-hydroxy-4'-oxo-1',4'-dihydronapthalen-2'-yl)-3-hydroxybutanoate | intracellular | 1.1.1.- | - | -
MNXR23892_i | H(+) + a 3-oxo-cis-vaccenoyl-[acp] + NADPH <-> a (R)-3-hydroxy-cis-vaccenoyl-[acp] + NADP(+) | intracellular | 1.1.1.100 | MetaCyc_GMCS_1954_MONOMER | -
MNXR23893_i | a (R)-3-hydroxy-cis-vaccenoyl-[acp] <-> a cis-vaccen-2-enoyl-[acp] + H2O | intracellular | 4.2.1.59 | - | -
aldehyde:NADP+ oxidoreductase | H2O + aldehyde + NADP(+) <-> 2 H(+) + NADPH + fatty acid anion | intracellular | 1.2.1.4, 1.2.1.5 | MetaCyc_GMCS_2270_MONOMER or MetaCyc_GMCS_1544_MONOMER | -
Acyl phosphate phosphohydrolase | H(+) + fatty acid anion + phosphate <-> acyl monophosphate + H2O | intracellular | 3.6.1.7 | MetaCyc_GMCS_2559_MONOMER | -
MNXR61872_i | H2O + an N-acylated aliphatic-L-amino acid <-> fatty acid anion + an aliphatic L-amino acid | intracellular | 3.5.1.14 | MetaCyc_GMCS_2058_MONOMER or MetaCyc_GMCS_1208_MONOMER | -
Monocarboxylic acid amide amidohydrolase | H2O + monocarboxylic acid amide <-> H(+) + NH4(+) + fatty acid anion | intracellular | 3.5.1.4 | MetaCyc_GMCS_2424_MONOMER | -
1,2-Diacyl-sn-glycerol acylhydrolase | H2O + 1,2-diacyl-sn-glycerol <-> H(+) + 2-acylglycerol + fatty acid anion | intracellular | 3.1.1.-, 3.1.1.3 | - | -
MNXR63184_i | 2-acylglycerol <-> a monoacylglycerol | intracellular | - | - | -
Acyl-CoA hydrolase | H2O + acyl-CoA <-> H(+) + CoA + fatty acid anion | intracellular | 3.1.2.18, 3.1.2.19, 3.1.2.20 | MetaCyc_GMCS_1956_MONOMER or MetaCyc_GMCS_752_MONOMER | -
MNXR24226_i | H(+) + NH4(+) <-> NH4(+) | intracellular | - | - | -
MNXR23869_i | H(+) + NADPH + a trans oct-2-enoyl-[acp] <-> NADP(+) + an octanoyl-[acp] | intracellular | 1.3.1.39 | - | -
MNXR62733_i | H(+) + NADPH + 3-oxo-eicosatrienoyl-CoA <-> NADP(+) + 3-hydroxy-eicosatrienoyl-CoA | intracellular | 1.1.1.100 | MetaCyc_GMCS_1954_MONOMER | -
MNXR62516_i | H(+) + H(+) + apo-4'-lycopenoate + NADPH <-> apo-4'-lycopenal + H2O + NADP(+) | intracellular | 1.2.1.- | MetaCyc_GMCS_2270_MONOMER or MetaCyc_GMCS_1544_MONOMER | -
MNXR23866_i | H(+) + NADPH + a trans hex-2-enoyl-[acp] <-> NADP(+) + a hexanoyl-[acp] | intracellular | 1.3.1.39 | - | -
MNXR23949_i | H(+) + NADH(2-) + a trans hex-2-enoyl-[acp] <-> a hexanoyl-[acp] + NAD(+) | intracellular | 1.3.1.9 | - | -
MNXR21100_i | H(+) + NADH(2-) + 3-methoxy-4-hydroxyphenylglycolaldehyde <-> 3-methoxy-4-hydroxyphenylglycol + NAD(+) | intracellular | 1.1.1.1 | MetaCyc_GMCS_1941_MONOMER or MetaCyc_GMCS_116_MONOMER | -
MNXR23954_i | H(+) + NADH(2-) + a trans hexadecenoyl-[acp] <-> a palmitoyl-[acp] + NAD(+) | intracellular | 1.3.1.9 | - | -
MNXR38007_i | 1-palmitoyl-sn-glycerol 3-phosphate + a palmitoyl-[acp] <-> dipalmitoyl phosphatidate + holo-[acyl-carrier protein] | intracellular | 2.3.1.51 | MetaCyc_GMCS_670_MONOMER | -
MNXR37887_i | H2O + a palmitoyl-[acp] <-> H(+) + palmitate + holo-[acyl-carrier protein] | intracellular | 3.1.2.14 | - | -
MNXR37931_i | a cis-Δ3-decenoyl-[acp] + a malonyl-[acp] <-> a 3-oxo-cis-Δ5-dodecenoyl-[acp] + CO(2) + holo-[acyl-carrier protein] | intracellular | - | - | -
MNXR37479_i | intracellular S0 + holo-[acyl-carrier protein] <-> a perthiol + intracellular S0 | intracellular | - | - | -
MNXR62017_i | H(+) + holo-[acyl-carrier protein] + malonyl-CoA <-> CoA + a malonyl-[acp] | intracellular | 2.3.1.39 | MetaCyc_GMCS_2625_MONOMER or MetaCyc_GMCS_233_MONOMER | -
MNXR47463_i | CO(2) + an acetoacetyl-[acp] + holo-[acyl-carrier protein] <-> acetyl-[acyl-carrier protein] + a malonyl-[acp] | intracellular | 2.3.1.41 | MetaCyc_GMCS_2625_MONOMER or MetaCyc_GMCS_233_MONOMER | -
MNXR62231_i | 2-Hydroxymuconate semialdehyde + CO(2) <-> H(+) + H(+) + 2-hydroxy-5-carboxymuconate-6-semialdehyde | intracellular | - | - | -
MNXR21085_i | H(+) + 2-hydroxy-5-carboxymuconate-6-semialdehyde <-> 3,4-dihydroxybenzoate + dioxygen | intracellular | - | - | -
MNXR55404_i | H(+) + H2O + glycolaldehyde + flavin mononucleotide + HSO(3)(-) <-> 2-hydroxyethane-1-sulfonate + FMNH2 + dioxygen | intracellular | 1.14.14.5 | MetaCyc_GMCS_730_MONOMER | -
MNXR55407_i | H(+) + butanal + H2O + flavin mononucleotide + HSO(3)(-) <-> FMNH2 + dioxygen + butane-1-sulfonate | intracellular | 1.14.14.5 | MetaCyc_GMCS_730_MONOMER | -
MNXR63996_i | 2 H(+) + NADH(2-) + actinorhodin intermediate + dioxygen + flavin mononucleotide <-> actinorhodin + FMNH2 + NAD(+) | intracellular | - | - | -
MNXR21032_i | H(+) + NADH(2-) + (5-hydroxyindol-3-yl)acetaldehyde <-> NAD(+) + 5-hydroxytryptophol | intracellular | 1.1.1.1 | MetaCyc_GMCS_1941_MONOMER or MetaCyc_GMCS_116_MONOMER | -
MNXR23952_i | H(+) + NADH(2-) + a trans dodec-2-enoyl-[acp] <-> a dodecanoyl-[acp] + NAD(+) | intracellular | 1.3.1.9 | - | -
MNXR23876_i | H(+) + NADPH + a trans dodec-2-enoyl-[acp] <-> NADP(+) + a dodecanoyl-[acp] | intracellular | 1.3.1.39 | - | -
MNXR64031_i | H(+) + a cis,cis-delta13,25-3-oxo-C44:2-[acp] + NADPH <-> a cis,cis-delta13,25-3-hydroxyC44:2-[acp] + NADP(+) | intracellular | 1.1.1.100 | MetaCyc_GMCS_1954_MONOMER | -
MNXR64012_i | H(+) + a cis-delta19-3-oxo-C38:1-[acp] + NADPH <-> a cis-delta19-3-hydroxyC38:1-[acp] + NADP(+) | intracellular | 1.1.1.100 | MetaCyc_GMCS_1954_MONOMER | -
RXN-14050 | 1-pyrroline-3-hydroxy-5-carboxylate + NADP(+) + 2 H2O <-> NADPH + H(+) + 4-hydroxy-L-glutamate: C5H8NO5 | intracellular | - | MetaCyc_GMCS_1880_MONOMER or MetaCyc_GMCS_1535_MONOMER | -
RXN66-479 | phytenal: C20H38O + NAD(+) + H2O <-> phytenate: C20H37O2 + NADH(2-) + 2 H(+) | intracellular | - | - | -
MNXR20704_i | H2O + octanal + NAD(+) <-> 2 H(+) + NADH(2-) + octanoate | intracellular | 1.2.1.3 | MetaCyc_GMCS_2270_MONOMER or MetaCyc_GMCS_1544_MONOMER | -
MNXR22349_i | NADH(2-) + H2O <-> (6R)-6beta-hydroxy-1,4,5,6-tetrahydronicotinamide adenine dinucleotide | intracellular | - | - | -
MNXR22348_i | NADH(2-) + H2O <-> (6S)-6beta-hydroxy-1,4,5,6-tetrahydronicotinamide adenine dinucleotide | intracellular | - | - | -
MNXR64148_i | H2O + fatty aldehyde + NAD(+) <-> 2 H(+) + NADH(2-) + a straight chain 2,3,4-saturated fatty acid | intracellular | 1.2.1.- | - | -
MNXR64149_i | diphosphate(3-) + AMP + a straight chain 2,3,4-saturated fatty acyl CoA <-> CoA + ATP + a straight chain 2,3,4-saturated fatty acid | intracellular | 6.2.1.- | MetaCyc_GMCS_2122_MONOMER or MetaCyc_GMCS_1895_MONOMER or MetaCyc_GMCS_1167_MONOMER or MetaCyc_GMCS_814_MONOMER or MetaCyc_GMCS_229_MONOMER or MetaCyc_GMCS_230_MONOMER | -
MNXR2041_i | diphosphate(3-) + AMP + octanoyl-CoA(4-) <-> CoA + ATP + octanoate | intracellular | 6.2.1.2, 6.2.1.3 | MetaCyc_GMCS_2122_MONOMER or MetaCyc_GMCS_1895_MONOMER or MetaCyc_GMCS_1167_MONOMER or MetaCyc_GMCS_814_MONOMER or MetaCyc_GMCS_229_MONOMER or MetaCyc_GMCS_230_MONOMER | -
RXN66-480 | phytenate: C20H37O2 + ATP + CoA <-> phytenoyl-CoA: C41H68N7O17P3S + AMP + diphosphate(3-) | intracellular | - | MetaCyc_GMCS_2122_MONOMER or MetaCyc_GMCS_1895_MONOMER or MetaCyc_GMCS_1167_MONOMER or MetaCyc_GMCS_814_MONOMER or MetaCyc_GMCS_229_MONOMER or MetaCyc_GMCS_230_MONOMER | -
MNXR20434_i | ATP + a glutamine synthase <-> diphosphate(3-) + adenylyl-glutamine synthase | intracellular | 2.7.7.42 | MetaCyc_GMCS_1113_MONOMER | -
MNXR63860_i | H(+) + MoO2-molybdopterin cofactor + GTP <-> diphosphate(3-) + Mo(VI)-molybdopterin guanine dinucleotide | intracellular | 2.7.7.77 | MetaCyc_GMCS_818_MONOMER | -
MNXR24114_i | H(+) + an apo glycine-cleavage complex H protein + lipoate + ATP <-> diphosphate(3-) + AMP + a [glycine-cleavage complex H protein] N6-lipoyl-L-lysine | intracellular | 2.7.7.63 | MetaCyc_GMCS_1346_MONOMER | -
MNXR62752_i | a [lipoyl-carrier protein] N6-lipoyl-L-lysine + glycine cleavage system lipoyl carrier <-> a [glycine-cleavage complex H protein] N6-lipoyl-L-lysine + lipoylprotein | intracellular | 2.3.1.200 | - | -
MNXR62758_i | AMP + a [glycine-cleavage complex H protein] N6-lipoyl-L-lysine <-> an apo glycine-cleavage complex H protein + lipoyl-AMP(1-) | intracellular | 2.7.7.63 | MetaCyc_GMCS_1346_MONOMER | -
MNXR63595_i | AMP + a [lipoyl-carrier protein] N6-lipoyl-L-lysine <-> lipoyl-AMP(1-) + lipoylprotein | intracellular | 2.7.7.63 | MetaCyc_GMCS_1346_MONOMER | -
MNXR62751_i | H2O + a [lipoyl-carrier protein] N6-lipoyl-L-lysine <-> lipoate + lipoylprotein | intracellular | 3.5.1.- | - | -
MNXR22786_i | H(+) + ribose-1-arsenate + dihydrolipoate <-> lipoate + aldehydo-D-ribose + arsenite(1-) | intracellular | - | MetaCyc_GMCS_793_MONOMER | -
MNXR24172_i | H2O + guanosine <-> aldehydo-D-ribose + guanine | intracellular | 3.2.2.1 | MetaCyc_GMCS_1878_MONOMER | -
MNXR24171_i | H2O + xanthosine <-> aldehydo-D-ribose + 9H-xanthine | intracellular | 3.2.2.1 | MetaCyc_GMCS_1878_MONOMER | -
MNXR37246_i | H2O + purine ribonucleoside <-> aldehydo-D-ribose + purine nucleobase | intracellular | 3.2.2.1 | MetaCyc_GMCS_1878_MONOMER | -
MNXR20463_i | H2O + inosine <-> aldehydo-D-ribose + hypoxanthine | intracellular | 3.2.2.2 | - | -
MNXR20082_i | H2O + adenosine <-> adenine + aldehydo-D-ribose | intracellular | 3.2.2.7 | MetaCyc_GMCS_486_MONOMER | -
MNXR24255_i | beta-D-ribose <-> aldehydo-D-ribose | intracellular | - | - | -
MNXR62118_i | H(+) + ADP + D-ribose 5-phosphate <-> aldehydo-D-ribose + ATP | intracellular | 2.7.1.15 | MetaCyc_GMCS_868_MONOMER | -
MNXR24028_i | H2O + arsenite(1-) + an oxidized glutaredoxin <-> a reduced glutaredoxin + arsenate(2-) | intracellular | 1.20.4.1 | MetaCyc_GMCS_793_MONOMER | -
MNXR20655_i | 2 glutathione + an oxidized glutaredoxin <-> glutathione disulfide(2-) + a reduced glutaredoxin | intracellular | 1.8.4.- | - | -
MNXR62674_i | 3 H(+) + selenous acid + AMP + glutathione disulfide(2-) <-> 2 H(+) + adenosine 5'-phosphoselenate + 2 glutathione | intracellular | 1.8.4.9 | - | -
MNXR63158_i | glutathione + 4-hydroxynon-2-enal <-> 4-hydroxy-2-nonenal-glutathione conjugate | intracellular | 2.5.1.18 | MetaCyc_GMCS_159_MONOMER | -
MNXR61974_i | H(+) + 2,4-dinitrophenyl-S-glutathione + Cl(-) <-> 1-chloro-2,4-dinitrobenzene + glutathione | intracellular | 2.5.1.18 | MetaCyc_GMCS_159_MONOMER | -
MNXR20437_i | glutathione + RX <-> HX + a glutathione-toxin conjugate | intracellular | 2.5.1.18 | MetaCyc_GMCS_159_MONOMER | -
MNXR63945_i | H(+) + diphosphate(3-) + GTP <-> H(+) + guanosine 3'-diphosphate 5'-triphosphate + H2O | intracellular | 3.1.7.2 | MetaCyc_GMCS_741_MONOMER | -
MNXR63935_i | Dimethylallyl diphosphate + polynucleotide <-> diphosphate(3-) + a tRNA containing N6-dimethylallyladenosine | intracellular | 2.5.1.75 | MetaCyc_GMCS_1381_MONOMER | -
MNXR62670_i | 2 H(+) + 3-oxocholest-4-en-26-oate + CoA + ATP <-> diphosphate(3-) + AMP + 3-oxocholest-4-en-26-oyl-CoA | intracellular | 6.2.1.3 | MetaCyc_GMCS_2122_MONOMER or MetaCyc_GMCS_1895_MONOMER or MetaCyc_GMCS_1167_MONOMER or MetaCyc_GMCS_814_MONOMER or MetaCyc_GMCS_229_MONOMER or MetaCyc_GMCS_230_MONOMER | -
MNXR2015_i | diphosphate(3-) + AMP + linoleoyl-CoA(4-) <-> CoA + linoleate + ATP | intracellular | 6.2.1.3 | MetaCyc_GMCS_2122_MONOMER or MetaCyc_GMCS_1895_MONOMER or MetaCyc_GMCS_1167_MONOMER or MetaCyc_GMCS_814_MONOMER or MetaCyc_GMCS_229_MONOMER or MetaCyc_GMCS_230_MONOMER | -
MNXR24126_i | diphosphate(3-) + AMP + a tRNA 2-thiouridine34 + a [TusE sulfur carrier protein]-L-cysteine <-> a tRNA uridine34 + a [TusE sulfur carrier protein]-S-sulfanylcysteine + ATP | intracellular | - | MetaCyc_GMCS_779_MONOMER | -
RXN66-484 | pristanate + CoA + ATP <-> pristanoyl-CoA + diphosphate(3-) + AMP | intracellular | - | MetaCyc_GMCS_229_MONOMER or MetaCyc_GMCS_230_MONOMER | -
MNXR1994_i | caprate + CoA + ATP <-> diphosphate(3-) + AMP + decanoyl-CoA | intracellular | 6.2.1.3 | MetaCyc_GMCS_2122_MONOMER or MetaCyc_GMCS_1895_MONOMER or MetaCyc_GMCS_1167_MONOMER or MetaCyc_GMCS_229_MONOMER or MetaCyc_GMCS_230_MONOMER | -
MNXR62726_i | diphosphate(3-) + AMP + eicosapentaenoyl-CoA <-> CoA + all-cis-5,8,11,14,17-icosapentaenoate + ATP | intracellular | 6.2.1.3 | MetaCyc_GMCS_2122_MONOMER or MetaCyc_GMCS_1895_MONOMER or MetaCyc_GMCS_1167_MONOMER or MetaCyc_GMCS_814_MONOMER or MetaCyc_GMCS_229_MONOMER or MetaCyc_GMCS_230_MONOMER | -
MNXR55353_i | diphosphate(3-) + (Z)-15-tetracosenoyl-CoA + AMP <-> CoA + ATP + nervonate | intracellular | 6.2.1.3 | MetaCyc_GMCS_2122_MONOMER or MetaCyc_GMCS_1895_MONOMER or MetaCyc_GMCS_1167_MONOMER or MetaCyc_GMCS_814_MONOMER or MetaCyc_GMCS_229_MONOMER or MetaCyc_GMCS_230_MONOMER | -
MNXR55347_i | diphosphate(3-) + AMP + α-linolenoyl-CoA <-> CoA + ATP + alpha-linolenate | intracellular | 6.2.1.3 | MetaCyc_GMCS_2122_MONOMER or MetaCyc_GMCS_1895_MONOMER or MetaCyc_GMCS_1167_MONOMER or MetaCyc_GMCS_814_MONOMER or MetaCyc_GMCS_229_MONOMER or MetaCyc_GMCS_230_MONOMER | -
RXN66-483 | a 2-methyl branched 2,3,4-saturated fatty acid: + CoA + ATP <-> a 2-methyl branched 2,3,4-saturated fatty acyl-CoA: + diphosphate(3-) + AMP | intracellular | - | MetaCyc_GMCS_2122_MONOMER or MetaCyc_GMCS_1895_MONOMER or MetaCyc_GMCS_1167_MONOMER or MetaCyc_GMCS_814_MONOMER | -
MNXR64141_i | diphosphate(3-) + AMP + a 3-methyl-branched 2,3,4-saturated fatty acyl-CoA <-> CoA + ATP + a 3-methyl-branched 2,3,4-saturated fatty acid | intracellular | 6.2.1.- | MetaCyc_GMCS_2122_MONOMER or MetaCyc_GMCS_1895_MONOMER or MetaCyc_GMCS_1167_MONOMER or MetaCyc_GMCS_814_MONOMER | -
MNXR22341_i | diphosphate(3-) + AMP + 3-[(3aS,4S,7aS)-7a-methyl-1,5-dioxo-octahydro-1H-inden-4-yl]propanoyl-CoA <-> CoA + ATP + 9,17-dioxo-1,2,3,4,10,19-hexanorandrostan-5-oate | intracellular | 6.2.1.3 | MetaCyc_GMCS_2122_MONOMER or MetaCyc_GMCS_1895_MONOMER or MetaCyc_GMCS_1167_MONOMER or MetaCyc_GMCS_814_MONOMER or MetaCyc_GMCS_229_MONOMER or MetaCyc_GMCS_230_MONOMER | -
MNXR20176_i | a biotinylated [BCCP monomer] + diphosphate(3-) + AMP <-> a [biotin-carboxyl-carrier protein monomer] + ATP + biotin | intracellular | 6.3.4.15 | MetaCyc_GMCS_873_MONOMER | -
Deoxynucleoside triphosphate:DNA deoxynucleotidyltransferase | 2'-deoxyribonucleoside triphosphate + DNA <-> diphosphate(3-) + DNA | intracellular | 2.7.7.31, 2.7.7.49, 2.7.7.7 | MetaCyc_GMCS_2593_MONOMER or MetaCyc_GMCS_2384_MONOMER or MetaCyc_GMCS_772_MONOMER or MetaCyc_GMCS_705_MONOMER or MetaCyc_GMCS_335_MONOMER or MetaCyc_GMCS_622_MONOMER or MetaCyc_GMCS_631_MONOMER or MetaCyc_GMCS_2589_MONOMER or MetaCyc_GMCS_1175_MONOMER or MetaCyc_GMCS_1247_MONOMER or MetaCyc_GMCS_1767_MONOMER | -
MNXR61738_i | DNA + an alkylated nucleobase <-> an alkylated DNA + H2O | intracellular | 3.2.2.21 | MetaCyc_GMCS_2114_MONOMER | -
MNXR61647_i | H2O + DNA <-> a 5'-phospho terminated DNA + a 3'-hydroxy terminated DNA | intracellular | 3.1.21.7 | MetaCyc_GMCS_565_MONOMER | -
MNXR36856_i | ATP + DNA <-> ADP + a double stranded DNA with 5'-terminal phosphate + phosphate | intracellular | 3.1.21.3 | MetaCyc_GMCS_2311_MONOMER | -
MNXR36914_i | DNA + 2,6-diamino-5-formamido-4-hydroxypyrimidine <-> a DNA containing ring-opened 7-methylguanine + H2O | intracellular | 3.2.2.23 | MetaCyc_GMCS_2561_MONOMER or MetaCyc_GMCS_1932_MONOMER | -
geranylgeranyl-diphosphate:geranylgeranyl-diphosphate geranylgeranyltransferase | 2 Geranylgeranyl diphosphate <-> 2 diphosphate(3-) + all-trans-phytoene | intracellular | 2.5.1.-, 2.5.1.99 | MetaCyc_GMCS_2462_MONOMER | -
MNXR19333_i | nitroethane + dioxygen <-> nitrite + acetaldehyde + MNXM9214_i | intracellular | 1.13.12.16 | MetaCyc_GMCS_120_MONOMER | -
MNXR1047_i | 2 H2O + acetaldehyde <-> hydrogen peroxide + ethanol | intracellular | 1.11.1.6 | MetaCyc_GMCS_2390_MONOMER | -
MNXR23435_i | ethanol + phosphate <-> ethyl phosphate(2-) + H2O | intracellular | 3.1.3.1 | MetaCyc_GMCS_2086_MONOMER | -
MNXR63891_i | 2-amino-3-hydroxybutanoic acid <-> glycine + acetaldehyde | intracellular | 4.1.2.5 | MetaCyc_GMCS_1808_MONOMER or MetaCyc_GMCS_899_MONOMER | -
MNXR61976_i | H2O + 2 ferricytochrome c + hydroxylamine <-> 5 H(+) + nitrite + 2 a reduced c-type cytochrome | intracellular | 1.7.2.- | - | -
MNXR61999_i | (S)-lactate + 2 ferricytochrome c <-> 2 a reduced c-type cytochrome + pyruvate | intracellular | 1.1.2.3 | MetaCyc_GMCS_619_MONOMER | -
MNXR61914_i | 2 H2O + 4 ferricytochrome c <-> 4 a reduced c-type cytochrome + dioxygen | intracellular | 1.9.3.1 | MetaCyc_GMCS_1289_MONOMER or MetaCyc_GMCS_678_MONOMER or MetaCyc_GMCS_680_MONOMER | -
MNXR63084_i | a reduced c-type cytochrome + an oxidized cytochrome c554 <-> a reduced cytochrome c554 + ferricytochrome c | intracellular | - | - | -
superoxide:superoxide oxidoreductase | 2 H(+) + 2 superoxide <-> hydrogen peroxide + dioxygen | intracellular | 1.15.1.1 | MetaCyc_GMCS_2233_MONOMER | -
MNXR20999_i | dioxygen + OPC4-CoA <-> hydrogen peroxide + OPC4-trans-2-enoyl-CoA | intracellular | 1.3.3.6 | MetaCyc_GMCS_1952_MONOMER | -
MNXR62267_i | dioxygen + a 2,3,4-saturated fatty acyl CoA <-> hydrogen peroxide + a trans-2-enoyl-CoA | intracellular | 1.3.3.6 | MetaCyc_GMCS_1952_MONOMER | -
MNXR22911_i | H2O + a trans-2-enoyl-CoA <-> a (3R)-3-hydroxyacyl-CoA | intracellular | 4.2.1.119 | MetaCyc_GMCS_1020_MONOMER or MetaCyc_GMCS_1021_MONOMER or MetaCyc_GMCS_859_MONOMER or MetaCyc_GMCS_121_MONOMER | -
MNXR22956_i | a cis-2-enoyl-CoA + H2O <-> a (3R)-3-hydroxyacyl-CoA | intracellular | 4.2.1.17 | MetaCyc_GMCS_1020_MONOMER or MetaCyc_GMCS_1021_MONOMER or MetaCyc_GMCS_859_MONOMER or MetaCyc_GMCS_121_MONOMER or MetaCyc_GMCS_552_MONOMER | -
MNXR20997_i | dioxygen + OPC8-CoA <-> hydrogen peroxide + OPC8-trans-2-enoyl-CoA | intracellular | 1.3.3.6 | MetaCyc_GMCS_1952_MONOMER | -
MNXR20998_i | dioxygen + OPC6-CoA <-> hydrogen peroxide + OPC6-trans-2-enoyl-CoA | intracellular | 1.3.3.6 | MetaCyc_GMCS_1952_MONOMER | -
MNXR22199_i | a cis-5-enoyl-CoA + dioxygen <-> a trans2,cis-5-dienoyl-CoA + hydrogen peroxide | intracellular | 1.3.3.6 | MetaCyc_GMCS_1952_MONOMER | -
MNXR22215_i | 2 Fe(2+) + 2 dioxygen <-> 2 Fe(3+) + 2 superoxide | intracellular | - | - | -
MNXR62621_i | H(+) + Fe(2+) + hydrogen peroxide <-> Fe(3+) + H2O + hydroxyl | intracellular | - | - | -
MNXR62371_i | H(+) + 8-oxo-GTP <-> GTP + hydroxyl | intracellular | - | - | -
MNXR62372_i | H(+) + 8-oxo-dGTP <-> dGTP(3-) + hydroxyl | intracellular | - | - | -
MNXR24366_i | H2O + dGTP(3-) + an oxidized flavodoxin <-> a reduced flavodoxin + GTP | intracellular | - | - | -
MNXR24365_i | H2O + dATP + an oxidized flavodoxin <-> ATP + a reduced flavodoxin | intracellular | - | - | -
MNXR49917_i | S-adenosyl-L-methionine + a reduced flavodoxin + a [formate C acetyltransferase]-glycine <-> a [formate C acetyltransferase]-glycin -2-yl radical + a flavodoxin semiquinone + 5'-deoxyadenosine + L-methionine zwitterion | intracellular | 1.97.1.4 | MetaCyc_GMCS_1267_MONOMER | -
MNXR61744_i | H2O + a protein with N-terminal methionine <-> L-methionine zwitterion + a peptide | intracellular | 3.4.11.18 | MetaCyc_GMCS_512_MONOMER or MetaCyc_GMCS_949_MONOMER | -
MNXR63596_i | thioredoxin + a protein-L-methionine-(S)-S-oxide <-> thioredoxin disulfide + H2O + L-methionine zwitterion | intracellular | 1.8.4.11 | MetaCyc_GMCS_2169_MONOMER or MetaCyc_GMCS_2234_MONOMER | -
MNXR61474_i | thioredoxin + a protein-L-methionine-(R)-S-oxide <-> thioredoxin disulfide + H2O + L-methionine zwitterion | intracellular | 1.8.4.12 | MetaCyc_GMCS_2169_MONOMER | -
O-acetyl-L-homoserine:methanethiol 3-amino-3-carboxypropyltransferase | H(+) + acetate + L-methionine zwitterion <-> methanethiol + O-acetyl-L-homoserine zwitterion | intracellular | 2.5.1.49, 4.2.99.10 | MetaCyc_GMCS_1234_MONOMER | -
RXN-14007 | 1-methylthio-xylulose 5-phosphate: C6H11O7PS + 2 H(+) <-> 1-deoxy-D-xylulose 5-phosphate(2-) + methanethiol | intracellular | - | - | -
R07464 | 4-methyl-5-(2-phosphonatooxyethyl)thiazole(2-) <-> C15815 + 1-deoxy-D-xylulose 5-phosphate(2-) + L-tyrosine zwitterion | intracellular | - | CAURI_RS08240 | -
R07465 | 2-iminoacetate + C15815 + L-tyrosine zwitterion <-> 4-methyl-5-(2-phosphonatooxyethyl)thiazole(2-) | intracellular | - | CAURI_RS08240 | -
MNXR64198_i | thioredoxin <-> thioredoxin disulfide + 2 e(-) | intracellular | - | - | -
2'-Deoxyribonucleoside diphosphate:oxidized-thioredoxin 2'-oxidoreductase | thioredoxin + ribonucleoside diphosphate <-> thioredoxin disulfide + H2O + 2'-deoxyribonucleoside diphosphate | intracellular | 1.17.4.1 | MetaCyc_GMCS_1447_MONOMER or MetaCyc_GMCS_1290_MONOMER or MetaCyc_GMCS_403_MONOMER or MetaCyc_GMCS_1292_MONOMER or MetaCyc_GMCS_404_MONOMER | -
MNXR63944_i | H(+) + thioredoxin disulfide + HSO(3)(-) + hydrogen sulfide <-> thioredoxin + trioxidosulfanidosulfate(1-) | intracellular | 2.8.1.- | MetaCyc_GMCS_1552_MONOMER or MetaCyc_GMCS_1062_MONOMER or MetaCyc_GMCS_889_MONOMER | -
MNXR61786_i | H2O + a peptide with a leader sequence <-> a leader sequence + a peptide | intracellular | 3.4.21.89 | MetaCyc_GMCS_536_MONOMER or MetaCyc_GMCS_537_MONOMER | -
MNXR61742_i | protein polypeptide chain <-> a peptide | intracellular | 3.4.11.15, 3.4.11.20, 3.4.11.21, 3.4.11.3, 3.4.11.6, 3.4.18.1, 3.4.21.-, 3.4.21.1, 3.4.21.10, 3.4.21.100, 3.4.21.102, 3.4.21.103, 3.4.21.106, 3.4.21.107, 3.4.21.108, 3.4.21.109, 3.4.21.112, 3.4.21.117, 3.4.21.118, 3.4.21.12, 3.4.21.19, 3.4.21.2, 3.4.21.20, 3.4.21.25, 3.4.21.26, 3.4.21.3, 3.4.21.34, 3.4.21.35, 3.4.21.36, 3.4.21.37, 3.4.21.39, 3.4.21.4, 3.4.21.48, 3.4.21.49, 3.4.21.50, 3.4.21.53, 3.4.21.57, 3.4.21.59, 3.4.21.61, 3.4.21.62, 3.4.21.63, 3.4.21.64, 3.4.21.65, 3.4.21.66, 3.4.21.67, 3.4.21.70, 3.4.21.71, 3.4.21.76, 3.4.21.78, 3.4.21.79, 3.4.21.80, 3.4.21.81, 3.4.21.82, 3.4.21.90, 3.4.21.91, 3.4.21.92, 3.4.21.93, 3.4.21.94, 3.4.21.96, 3.4.21.97, 3.4.21.99, 3.4.22.1, 3.4.22.10, 3.4.22.15, 3.4.22.16, 3.4.22.2, 3.4.22.25, 3.4.22.27, 3.4.22.3, 3.4.22.30, 3.4.22.31, 3.4.22.32, 3.4.22.33, 3.4.22.34, 3.4.22.35, 3.4.22.37, 3.4.22.38, 3.4.22.39, 3.4.22.41, 3.4.22.42, 3.4.22.43, 3.4.22.44, 3.4.22.46, 3.4.22.47, 3.4.22.48, 3.4.22.50, 3.4.22.51, 3.4.22.52, 3.4.22.6, 3.4.22.67, 3.4.22.7, 3.4.22.8, 3.4.23.1, 3.4.23.12, 3.4.23.16, 3.4.23.18, 3.4.23.19, 3.4.23.2, 3.4.23.20, 3.4.23.21, 3.4.23.22, 3.4.23.23, 3.4.23.24, 3.4.23.25, 3.4.23.26, 3.4.23.28, 3.4.23.29, 3.4.23.3, 3.4.23.30, 3.4.23.31, 3.4.23.32, 3.4.23.34, 3.4.23.40, 3.4.23.41, 3.4.23.42, 3.4.23.44, 3.4.23.47, 3.4.23.49, 3.4.23.5, 3.4.24.1, 3.4.24.11, 3.4.24.12, 3.4.24.15, 3.4.24.17, 3.4.24.18, 3.4.24.20, 3.4.24.21, 3.4.24.22, 3.4.24.23, 3.4.24.24, 3.4.24.25, 3.4.24.26, 3.4.24.27, 3.4.24.28, 3.4.24.29, 3.4.24.30, 3.4.24.31, 3.4.24.33, 3.4.24.34, 3.4.24.35, 3.4.24.36, 3.4.24.37, 3.4.24.38, 3.4.24.39, 3.4.24.40, 3.4.24.41, 3.4.24.42, 3.4.24.43, 3.4.24.44, 3.4.24.45, 3.4.24.46, 3.4.24.47, 3.4.24.48, 3.4.24.49, 3.4.24.50, 3.4.24.51, 3.4.24.52, 3.4.24.53, 3.4.24.54, 3.4.24.6, 3.4.24.60, 3.4.24.61, 3.4.24.62, 3.4.24.63, 3.4.24.65, 3.4.24.66, 3.4.24.67, 3.4.24.69, 3.4.24.72, 3.4.24.73, 3.4.24.74, 3.4.24.78, 3.4.24.81, 3.4.24.83, 3.4.24.85, 3.4.25.1, 5.3.4.1 | MetaCyc_GMCS_1653_MONOMER or MetaCyc_GMCS_939_MONOMER or MetaCyc_GMCS_587_MONOMER or MetaCyc_GMCS_1511_MONOMER or MetaCyc_GMCS_1705_MONOMER or MetaCyc_GMCS_399_MONOMER or MetaCyc_GMCS_400_MONOMER | -
MNXR61741_i | H2O + protein polypeptide chain <-> an L-amino acid + a peptide | intracellular | 3.4.11.-, 3.4.11.13, 3.4.11.22, 3.4.11.23 | MetaCyc_GMCS_1496_MONOMER or MetaCyc_GMCS_1082_MONOMER | -
MNXR61739_i | H2O + a peptide <-> an L-amino acid + a peptide | intracellular | 3.4.11.1, 3.4.11.14, 3.4.11.16, 3.4.11.9, 3.4.16.5, 3.4.17.1, 3.4.17.18, 3.4.17.19 | MetaCyc_GMCS_1496_MONOMER or MetaCyc_GMCS_1082_MONOMER or MetaCyc_GMCS_686_MONOMER | -
MNXR61756_i | H2O + oligopeptide <-> a peptide + dipeptide | intracellular | 3.4.14.2, 3.4.14.4, 3.4.15.1, 3.4.15.4, 3.4.15.5 | MetaCyc_GMCS_1223_MONOMER | -